AGORA2 Klebsiella pneumoniae subsp pneumoniae ST258 K26BO: Starch and sucrose metabolism
Organism: Klebsiella pneumoniae subsp pneumoniae ST258 K26BO
25 reactions and 30 genes.
Reactions are grouped by the subsystem they have in other AGORA2 strains.

1. 1,4-beta-D-Glucan glucohydrolase, EC 3.2.1.21
   cellobiose + H2O -> 2 D-glucose  (cytoplasm)
   Genes: BN426_RS11885 or BN426_RS05675 or WP_002912825.1 or WP_004151964.1 or BN426_RS17765 or BN426_RS11570

2. beta-glucosidase (methyl-alpha-D-glucoside), EC 3.2.1.21
   H2O + alpha-Methyl-D-glucoside <-> D-glucose + methanol  (cytoplasm)
   Genes: BN426_RS17765 or WP_004151964.1 or WP_002912825.1 or BN426_RS05675 or BN426_RS11885

3. beta-glucosidase, EC 3.2.1.21
   H2O + beta-Methylglucoside <-> D-glucose + methanol  (cytoplasm)
   Genes: BN426_RS17765 or BN426_RS11885 or WP_002912825.1 or WP_004151964.1 or BN426_RS05675

4. Sucrose:sucrose 1F-beta-D-fructosyltransferase
   2 Sucrose <-> 1F-beta-D-Fructosylsucrose + D-glucose  (cytoplasm)
   Genes: WP_002898217.1 or BN426_RS20810

5. beta-fructofuranosidase, EC 3.2.1.26
   H2O + Sucrose 6-phosphate -> D-Fructose + D-Glucose 6-phosphate  (cytoplasm)

6. alpha,alpha-trehalose-phosphate synthase (UDP-forming), EC 2.4.1.15
   D-Glucose 6-phosphate + UDPglucose -> H+ + alpha,alpha-Trehalose 6-phosphate + UDP  (cytoplasm)
   Genes: BN426_RS16280

7. trehalose-6-phosphate hydrolase, EC 3.2.1.93
   H2O + alpha,alpha-Trehalose 6-phosphate -> D-Glucose 6-phosphate + D-glucose  (cytoplasm)
   Genes: BN426_RS17970

8. trehalose-phosphatase, EC 3.1.3.12
   H2O + alpha,alpha-Trehalose 6-phosphate -> phosphate + Trehalose  (cytoplasm)
   Genes: BN426_RS16275

9. maltose trehalose isomerase, EC 5.4.99.16
   Trehalose <-> Maltose  (cytoplasm)
   Genes: BN426_RS10525

10. Amylomaltase (maltotriose), EC 2.4.1.25
   Maltose + maltotriose -> D-glucose + Maltotetraose  (cytoplasm)
   Genes: BN426_RS08170

11. Amylomaltase (maltotetraose), EC 2.4.1.25
   Maltose + Maltotetraose -> D-glucose + maltopentaose  (cytoplasm)
   Genes: BN426_RS08170

12. Amylomaltase (maltopentaose), EC 2.4.1.25
   Maltose + maltopentaose -> D-glucose + Maltohexaose  (cytoplasm)
   Genes: BN426_RS08170

13. Amylomaltase (maltohexaose), EC 2.4.1.25
   Maltose + Maltohexaose -> D-glucose + maltoheptaose  (cytoplasm)
   Genes: BN426_RS08170

14. Maltodextrin phosphorylase (maltoheptaose), EC 2.4.1.1
   maltoheptaose + phosphate <-> D-Glucose 1-phosphate + Maltohexaose  (cytoplasm)
   Genes: WP_004151407.1 or BN426_RS08165

15. 3 phospho D glyceroyl phosphate alpha D glucose 1 phosphate 6 phosphotransferase
   3-Phospho-D-glyceroyl phosphate + D-Glucose 1-phosphate -> 3-Phospho-D-glycerate + Alpha-D-Glucose 1,6-bisphosphate  (cytoplasm)
   Genes: BN426_RS06365 or BN426_RS06215

16. D Glucose 1 phosphate D glucose 1 phosphate 6 phosphotransferase irreversible
   2 D-Glucose 1-phosphate + H+ -> Alpha-D-Glucose 1,6-bisphosphate + D-glucose  (cytoplasm)
   Genes: WP_002921921.1

17. Maltodextrin phosphorylase (maltopentaose), EC 2.4.1.1
   maltopentaose + phosphate <-> D-Glucose 1-phosphate + Maltotetraose  (cytoplasm)
   Genes: WP_004151407.1 or BN426_RS08165

18. Maltodextrin phosphorylase (maltohexaose), EC 2.4.1.1
   Maltohexaose + phosphate <-> D-Glucose 1-phosphate + maltopentaose  (cytoplasm)
   Genes: WP_004151407.1 or BN426_RS08165

19. Alpha-Glucosidase, EC 3.2.1.20
   H2O + Maltose -> 2 D-glucose  (cytoplasm)
   Genes: WP_002895882.1 or BN426_RS19495 or BN426_RS22945 or WP_002890351.1

20. maltose O-acetyltransferase, EC 2.3.1.79
   Acetyl-CoA + Maltose <-> Acetyl-maltose + CoA  (cytoplasm)
   Genes: WP_002892030.1 or BN426_RS22450

21. Alpha, Alpha-Trehalase, EC 3.2.1.28
   H2O + Trehalose -> 2 D-glucose  (cytoplasm)
   Genes: BN426_RS07755

22. glycogen synthase (ADPGlc), EC 2.4.1.21
   ADP alpha-D-glucoside(2-) -> ADP + Glycogen + H+  (cytoplasm)
   Genes: BN426_RS08130

23. glycogen phosphorylase
   Glycogen + phosphate -> D-Glucose 1-phosphate  (cytoplasm)
   Genes: WP_004151407.1 or BN426_RS08165 or BN426_RS08135 or WP_002920561.1

24. maltose-6-phosphate hydrolase, EC 3.2.1.122
   H2O + Maltose 6-phosphate -> D-Glucose 6-phosphate + D-glucose  (cytoplasm)
   Genes: BN426_RS14170

25. UDPglucose Pyrophosphohydrolase, EC 3.6.1.45, 3.6.1.8, 3.6.1.9
   H2O + UDPglucose -> D-Glucose 1-phosphate + 2 H+ + UMP  (cytoplasm)
   Genes: BN426_RS22345

Genes: BN426_RS08170, BN426_RS11885, BN426_RS05675, WP_002912825.1, WP_004151964.1, BN426_RS17765, BN426_RS11570, BN426_RS06365, BN426_RS06215, WP_002921921.1, WP_004151407.1, BN426_RS08165, BN426_RS08135, WP_002920561.1, BN426_RS08130, WP_002895882.1, BN426_RS19495, BN426_RS22945, WP_002890351.1, BN426_RS14170, WP_002892030.1, BN426_RS22450, BN426_RS10525, WP_002898217.1, BN426_RS20810, BN426_RS17970, BN426_RS16275, BN426_RS16280, BN426_RS07755, BN426_RS22345